Ubiquinone and other terpenoid-quinone biosynthesis in Enterococcus faecalis T12
Subsystem of AGORA2 Enterococcus faecalis T12, a genome-scale metabolic model of Enterococcus faecalis T12, version 2.01. It holds 24 reactions and 9 genes.

1. Chorismate pyruvate lyase, EC 4.1.3.40
   chorismate -> 4-hydroxybenzoate + Pyruvate  (cytosol)
   MetaNetX MNXR1161

2. Hydroxybenzoate octaprenyltransferase, EC 2.5.1.39
   4-hydroxybenzoate + all-trans-Octaprenyl diphosphate -> 3-Octaprenyl-4-hydroxybenzoate + Diphosphate  (cytosol)
   MetaNetX MNXR55621

3. Octaprenyl-hydroxybenzoate decarboxylase, EC 4.1.1.-
   3-Octaprenyl-4-hydroxybenzoate + H+ -> 2-Octaprenylphenol + CO2  (cytosol)
   MetaNetX MNXR3978

4. 2-Octaprenylphenol hydroxylase (anaerobic)
   2-Octaprenylphenol + 2 ATP + 3 H2O + NAD+ -> 2-Octaprenyl-6-hydroxyphenol + 2 ADP + 3 H+ + NADH + 2 phosphate  (cytosol)
   MetaNetX MNXR3981

5. 2-octaprenyl-6-hydroxyphenol methylase, EC 2.1.1.222, 2.1.1.64
   2-Octaprenyl-6-hydroxyphenol + S-Adenosyl-L-methionine -> 2-Octaprenyl-6-methoxyphenol + S-Adenosyl-L-homocysteine + H+  (cytosol)
   MetaNetX MNXR3953

6. 2-octaprenyl-6-methoxyphenol hydroxylase (anaerobic), EC 1.14.13.-
   2-Octaprenyl-6-methoxyphenol + 2 ATP + 3 H2O + NAD+ -> 2-Octaprenyl-6-methoxy-1,4-benzoquinol + 2 ADP + 3 H+ + NADH + 2 phosphate  (cytosol)

7. 2-Octaprenyl-6-methoxy-benzoquinol methylase, EC 2.1.1.201
   2-Octaprenyl-6-methoxy-1,4-benzoquinol + S-Adenosyl-L-methionine -> 2-Octaprenyl-3-methyl-6-methoxy- 1,4-benzoquinol + S-Adenosyl-L-homocysteine + H+  (cytosol)
   MetaNetX MNXR69584

8. 2-Octaprenyl-3-methyl-6-methoxy-1,4-benzoquinol hydroxylase (anaerobic), EC 1.14.13.-
   2-Octaprenyl-3-methyl-6-methoxy- 1,4-benzoquinol + 2 ATP + 3 H2O + NAD+ -> 2-Octaprenyl-3-methyl-5-hydroxy-6-methoxy-1,4-benzoquinol + 2 ADP + 3 H+ + NADH + 2 phosphate  (cytosol)
   MetaNetX MNXR69587

9. 3-Dimethylubiquinonol 3-methyltransferase, EC 2.1.1.64
   2-Octaprenyl-3-methyl-5-hydroxy-6-methoxy-1,4-benzoquinol + S-Adenosyl-L-methionine -> S-Adenosyl-L-homocysteine + H+ + Ubiquinol-8  (cytosol)
   MetaNetX MNXR1632

10. S-adenosylmethione,2-demthylmenaquinone methyltransferase (menaquinone 7)
   S-Adenosyl-L-homocysteine + Menaquinol 7 + NADP+ -> 2-Demethylmenaquinone 7 + S-Adenosyl-L-methionine + NADPH  (cytosol)
   MetaNetX MNXR93929

11. 1,4-dihydroxy-2-naphthoate polyprenyltransferase, EC 2.5.1.74
   2-Demethylmenaquinone 7 + CO2 + NADH + Diphosphate -> 1,4-Dihydroxy-2-naphthoate + all-trans-Heptaprenyl diphosphate + NAD+  (cytosol)
   MetaNetX MNXR79883

12. 1,4-dihydroxy-2-naphthoate octaprenyltransferase
   1,4-Dihydroxy-2-naphthoate + all-trans-Octaprenyl diphosphate -> 2-Demethylmenaquinone 8 + CO2 + H+ + Diphosphate  (cytosol)
   Genes: 1169287.3.1867.peg

13. S-adenosylmethione:2-demthylmenaquinone methyltransferase (menaquinone 8)
   2-Demethylmenaquinone 8 + S-Adenosyl-L-methionine <-> S-Adenosyl-L-homocysteine + H+ + Menaquinone 8  (cytosol)
   MetaNetX MNXR68360

14. 1,4-dihydroxy-2-naphthoate octaprenyltransferase, EC 2.5.1.74
   1,4-Dihydroxy-2-naphthoate + H+ + all-trans-Octaprenyl diphosphate -> 2-Demethylmenaquinol 8 + CO2 + Diphosphate  (cytosol)
   MetaNetX MNXR55224

15. S-adenosylmethione:2-demthylmenaquinole methyltransferase (menaquinone 8), EC 2.1.1.163
   2-Demethylmenaquinol 8 + S-Adenosyl-L-methionine -> S-Adenosyl-L-homocysteine + H+ + Menaquinol 8  (cytosol)
   MetaNetX MNXR710

16. 2 succinyl 6 hydroxy 2 4 cyclohexadiene 1 carboxylate synthase, EC 4.2.99.20, 2.2.1.9
   2-Oxoglutarate + H+ + Isochorismate <-> 2-Succinyl-6-hydroxy-2,4-cyclohexadiene-1-carboxylate + CO2 + Pyruvate  (cytosol)
   MetaNetX MNXR27537

17. O-succinylbenzoate-CoA synthase, EC 4.2.1.-
   2-Succinyl-6-hydroxy-2,4-cyclohexadiene-1-carboxylate -> H2O + o-Succinylbenzoate  (cytosol)
   Genes: 1169287.3.384.peg or 1169287.3.790.peg
   MetaNetX MNXR4945

18. o-succinylbenzoate-CoA ligase, EC 6.2.1.26
   ATP + CoA + o-Succinylbenzoate -> AMP + Diphosphate + O-Succinylbenzoyl-CoA  (cytosol)
   Genes: 1169287.3.380.peg
   MetaNetX MNXR4944

19. 1,4-dihydroxy-2-naphthoyl-CoA synthase
   H+ + O-Succinylbenzoyl-CoA -> 1,4-Dihydroxy-2-naphthoyl-CoA + H2O  (cytosol)
   Genes: WME_RS05600

20. 1,4-dihydroxy-2-naphthoyl-CoA hydrolase
   1,4-Dihydroxy-2-naphthoyl-CoA + H2O -> CoA + 1,4-Dihydroxy-2-naphthoate + H+  (cytosol)

21. naphthoate synthase, EC 4.1.3.36
   O-Succinylbenzoyl-CoA -> CoA + 1,4-Dihydroxy-2-naphthoate  (cytosol)
   Genes: 1169287.3.379.peg
   MetaNetX MNXR3857

22. isochorismate synthase, EC 5.4.99.6
   chorismate <-> Isochorismate  (cytosol)
   Genes: 1169287.3.381.peg
   MetaNetX MNXR3070

23. 2-succinyl-5-enolpyruvyl-6-hydroxy-3-cyclohexene-1-carboxylic-acid synthase, EC 2.2.1.9
   2-Oxoglutarate + H+ + Isochorismate -> 2-Succinyl-5-enolpyruvyl-6-hydroxy-3-cyclohexene-1-carboxylate + CO2  (cytosol)
   Genes: 1169287.3.382.peg
   MetaNetX MNXR57284

24. 2-succinyl-6-hydroxy-2,4-cyclohexadiene-1-carboxylate synthase, EC 4.2.99.20
   2-Succinyl-5-enolpyruvyl-6-hydroxy-3-cyclohexene-1-carboxylate -> 2-Succinyl-6-hydroxy-2,4-cyclohexadiene-1-carboxylate + Pyruvate  (cytosol)
   Genes: 1169287.3.383.peg
   MetaNetX MNXR57288

Genes: 1169287.3.1867.peg, WME_RS05600, 1169287.3.381.peg, 1169287.3.379.peg, 1169287.3.382.peg, 1169287.3.383.peg, 1169287.3.380.peg, 1169287.3.384.peg, 1169287.3.790.peg